Pathway: DNA replication - Bacillus sp. FJAT-18017
KEGG pathway bacf03030
Organism: Bacillus sp. FJAT-18017 (Prokaryotes > Bacteria > Bacilli > Bacillus)
The steps and any description are KEGG's general ones. This genome's genes are matched to them by orthology.
Only part of this genome's gene assignments is listed here.
Class: Genetic Information Processing > Replication and repair

A complex network of interacting proteins and enzymes is required for DNA replication. Generally, DNA replication follows a multistep enzymatic pathway. At the DNA replication fork, a DNA helicase (DnaB or MCM complex) precedes the DNA synthetic machinery and unwinds the duplex parental DNA in cooperation with the SSB or RPA. On the leading strand, replication occurs continuously in a 5 to 3 direction, whereas on the lagging strand, DNA replication occurs discontinuously by synthesis and joining of short Okazaki fragments. In prokaryotes, the leading strand replication apparatus consists of a DNA polymerase (pol III core), a sliding clamp (beta), and a clamp loader (gamma delta complex). The DNA primase (DnaG) is needed to form RNA primers. Normally, during replication of the lagging-strand DNA template, an RNA primer is removed either by an RNase H or by the 5 to 3 exonuclease activity of DNA pol I, and the DNA ligase joins the Okazaki fragments. In eukaryotes, three DNA polymerases (alpha, delta, and epsilon) have been identified. DNA primase forms a permanent complex with DNA polymerase alpha. PCNA and RFC function as a clamp and a clamp loader. FEN 1 and RNase H1 remove the RNA from the Okazaki fragments and DNA ligase I joins the DNA.

Genes:
ligA (AM500_24095): DNA ligase (NAD+) [K01972; EC 6.5.1.2]
AM500_07920: DNA polymerase I [K02335; EC 2.7.7.7]
dnaE (AM500_07840): DNA polymerase III subunit alpha [K02337; EC 2.7.7.7]
AM500_00705: DNA polymerase III subunit delta' [K02341; EC 2.7.7.7]
AM500_00765: DNA polymerase III subunit gamma/tau [K02343; EC 2.7.7.7]
